A KEGG organism pathway
Organism: Brucella abortus bv. 6 870 (Prokaryotes > Bacteria > Alphaproteobacteria > Brucella)
Genes are placed on KEGG's reference pathway by orthology. The organism may not use every step.

Genes
- DO74_203: 5-formyltetrahydrofolate cyclo-ligase [K01934; EC 6.3.3.2]
- DO74_506: dihydrofolate reductase family protein [K00287; EC 1.5.1.3]
- DO74_1107: aminotransferase class I and II family protein [K00600; EC 2.1.2.1]
- thyA (DO74_505): thymidylate synthase [K00560; EC 2.1.1.45]
- metH (DO74_1679): methionine synthase [K00548; EC 2.1.1.13]

This pathway is Folate transport and metabolism - Brucella abortus bv. 6 870.
KEGG pathway babr04981
Class: Organismal Systems > Digestive system
